Cecum.out.p_ctg.gfa.seq.fa.len.circular.fa.085 (ParkinsonLab/ChickenGIT_modeling): starch biosynthesis
Organism: an organism or community that the file does not name
9 reactions and 2 genes.

1. alpha-D-Glucose 1-phosphate 1,6-phosphomutase, EC 5.4.2.2, 2.7.5.1
   Glucose-1-phosphate <=> D-glucose-6-phosphate  (cytosol)
   Genes: Cecum_out_p_ctg_gfa_seq_fa_len_circular__375177_373840

2. D-glucose-6-phosphate aldose-ketose-isomerase, EC 5.3.1.9
   D-glucose-6-phosphate <=> D-fructose-6-phosphate  (cytosol)
   Genes: Cecum_out_p_ctg_gfa_seq_fa_len_circular__432316_431123

3. beta-D-Glucose 6-phosphate ketol-isomerase, EC 5.3.1.9
   beta-D-Glucose 6-phosphate <=> D-fructose-6-phosphate  (cytosol)
   Genes: Cecum_out_p_ctg_gfa_seq_fa_len_circular__432316_431123

4. alpha-D-Glucose 6-phosphate ketol-isomerase, EC 5.3.1.9
   D-glucose-6-phosphate <=> beta-D-Glucose 6-phosphate  (cytosol)
   Genes: Cecum_out_p_ctg_gfa_seq_fa_len_circular__432316_431123

5. alpha-D-glucose 1,6-phosphomutase, EC 5.4.2.2, 2.7.5.1
   Glucose-1-phosphate <=> beta-D-Glucose 6-phosphate  (cytosol)
   Genes: Cecum_out_p_ctg_gfa_seq_fa_len_circular__375177_373840

6. D-Ribose 1,5-phosphomutase, EC 5.4.2.2, 2.7.5.1
   Ribose 1-phosphate <=> ribose-5-phosphate  (cytosol)
   Genes: Cecum_out_p_ctg_gfa_seq_fa_len_circular__375177_373840

7. alpha-D-Hexose 1-phosphate 1,6-phosphomutase, EC 5.4.2.2, 2.7.5.1
   alpha-D-Hexose 1-phosphate <=> alpha-D-Hexose 6-phosphate  (cytosol)
   Genes: Cecum_out_p_ctg_gfa_seq_fa_len_circular__375177_373840

8. D-Ribose 1,5-phosphomutase, EC 5.4.2.2, 2.7.5.1
   Ribose 1-phosphate <=> alpha-D-Ribose 5-phosphate  (cytosol)
   Genes: Cecum_out_p_ctg_gfa_seq_fa_len_circular__375177_373840

9. alpha-D-Glucose 6-phosphate ketol-isomerase, EC 5.3.1.9
   6-O-phosphonato-alpha-D-glucopyranose <=> 6-O-phosphonato-beta-D-fructofuranose  (cytosol)
   Genes: Cecum_out_p_ctg_gfa_seq_fa_len_circular__432316_431123